# Cardiolipin Biosynthesis CL(12:0/i-14:0/21:0/a-21:0) (SMP0268045)

Organism: Mus musculus
Category: Metabolite Pathway / Metabolic

## Summary
Cardiolipin (CL) is an important component of the inner mitochondrial membrane where it constitutes about 20% of the total lipid composition. It is essential for the optimal function of numerous enzymes that are involved in mitochondrial energy metabolism (Wikipedia). Cardiolipin biosynthesis occurs mainly in the mitochondria, but there also exists an alternative synthesis route for CDP-diacylglycerol that takes place in the endoplasmic reticulum. This second route may supplement this pathway. All membrane-localized enzymes are coloured dark green in the image. First, dihydroxyacetone phosphate (or glycerone phosphate) from glycolysis is used by the cytosolic enzyme glycerol-3-phosphate dehydrogenase [NAD(+)] to synthesize sn-glycerol 3-phosphate. Second, the mitochondrial outer membrane enzyme glycerol-3-phosphate acyltransferase esterifies an acyl-group to the sn-1 position of sn-glycerol 3-phosphate to form 1-acyl-sn-glycerol 3-phosphate (lysophosphatidic acid or LPA). Third, the enzyme 1-acyl-sn-glycerol-3-phosphate acyltransferase converts LPA into phosphatidic acid (PA or 1,2-diacyl-sn-glycerol 3-phosphate) by esterifying an acyl-group to the sn-2 position of the glycerol backbone. PA is then transferred to the inner mitochondrial membrane to continue cardiolipin synthesis. Fourth, magnesium-dependent phosphatidate cytidylyltransferase catalyzes the conversion of PA into CDP-diacylglycerol. Fifth, CDP-diacylglycerol--glycerol-3-phosphate 3-phosphatidyltransferase synthesizes phosphatidylglycerophosphate (PGP). Sixth, phosphatidylglycerophosphatase and protein-tyrosine phosphatase dephosphorylates PGP to form phosphatidylglycerol (PG). Last, cardiolipin synthase catalyzes the synthesis of cardiolipin by transferring a phosphatidyl group from a second CDP-diacylglycerol to PG. It requires a divalent metal cation cofactor.

## References
PMID 3027100, PMID 3755721, PMID 3015943, PMID 1721057, PMID 16682971, PMID 16141072